Cardiolipin Biosynthesis CL(22:5(4Z,7Z,10Z,13Z,16Z)/22:5(4Z,7Z,10Z,13Z,16Z)/16:0/14:0) (SMP0254086)

Organism: Homo sapiens
Category: Metabolite Pathway / Metabolic

Description:
Cardiolipin (CL) is an important component of the inner mitochondrial membrane where it constitutes about 20% of the total lipid composition. It is essential for the optimal function of numerous enzymes that are involved in mitochondrial energy metabolism (Wikipedia). Cardiolipin biosynthesis occurs mainly in the mitochondria, but there also exists an alternative synthesis route for CDP-diacylglycerol that takes place in the endoplasmic reticulum. This second route may supplement this pathway. All membrane-localized enzymes are coloured dark green in the image. First, dihydroxyacetone phosphate (or glycerone phosphate) from glycolysis is used by the cytosolic enzyme glycerol-3-phosphate dehydrogenase [NAD(+)] to synthesize sn-glycerol 3-phosphate. Second, the mitochondrial outer membrane enzyme glycerol-3-phosphate acyltransferase esterifies an acyl-group to the sn-1 position of sn-glycerol 3-phosphate to form 1-acyl-sn-glycerol 3-phosphate (lysophosphatidic acid or LPA). Third, the enzyme 1-acyl-sn-glycerol-3-phosphate acyltransferase converts LPA into phosphatidic acid (PA or 1,2-diacyl-sn-glycerol 3-phosphate) by esterifying an acyl-group to the sn-2 position of the glycerol backbone. PA is then transferred to the inner mitochondrial membrane to continue cardiolipin synthesis. Fourth, magnesium-dependent phosphatidate cytidylyltransferase catalyzes the conversion of PA into CDP-diacylglycerol. Fifth, CDP-diacylglycerol--glycerol-3-phosphate 3-phosphatidyltransferase synthesizes phosphatidylglycerophosphate (PGP). Sixth, phosphatidylglycerophosphatase and protein-tyrosine phosphatase dephosphorylates PGP to form phosphatidylglycerol (PG). Last, cardiolipin synthase catalyzes the synthesis of cardiolipin by transferring a phosphatidyl group from a second CDP-diacylglycerol to PG. It requires a divalent metal cation cofactor.

Proteins:
Glycerol-3-phosphate dehydrogenase [NAD(+)], cytoplasmic (GPD1, P21695); 1-Acyl-sn-glycerol-3-phosphate acyltransferase epsilon (AGPAT5, Q9NUQ2); Phosphatidate cytidylyltransferase 2 (CDS2, O95674); CDP-diacylglycerol--glycerol-3-phosphate 3-phosphatidyltransferase, mitochondrial (PGS1, Q32NB8); Phosphatidylglycerophosphatase and protein-tyrosine phosphatase 1 (PTPMT1, Q8WUK0); Cardiolipin synthase (CRLS1, Q9UJA2); Glycerol-3-phosphate acyltransferase

Genes in the diagram:
GPAM

Metabolites:
CDP-DG(16:0/14:0); CDP-DG(22:5(4Z,7Z,10Z,13Z,16Z)/22:5(4Z,7Z,10Z,13Z,16Z)); Coenzyme A; Cytidine monophosphate; Cytidine triphosphate; Dihydroxyacetone phosphate; Glycerol 3-phosphate; Hydrogen Ion; LysoPA(22:5(4Z,7Z,10Z,13Z,16Z)/0:0); NAD; NADH; Osbondoyl-CoA; PA(22:5(4Z,7Z,10Z,13Z,16Z)/22:5(4Z,7Z,10Z,13Z,16Z)); PG(16:0/16:0); PGP(22:5(4Z,7Z,10Z,13Z,16Z)/22:5(4Z,7Z,10Z,13Z,16Z)); Phosphate; Pyrophosphate; Water

Reactions among these elements:
1. Dihydroxyacetone phosphate + NADH => Glycerol 3-phosphate + NAD; enzyme: Glycerol-3-phosphate dehydrogenase [NAD(+)], cytoplasmic (GPD1)
2. Osbondoyl-CoA + Glycerol 3-phosphate => Coenzyme A + LysoPA(22:5(4Z,7Z,10Z,13Z,16Z)/0:0); enzyme: Glycerol-3-phosphate acyltransferase (GPAM)
3. LysoPA(22:5(4Z,7Z,10Z,13Z,16Z)/0:0) + Osbondoyl-CoA => PA(22:5(4Z,7Z,10Z,13Z,16Z)/22:5(4Z,7Z,10Z,13Z,16Z)) + Coenzyme A; enzyme: 1-Acyl-sn-glycerol-3-phosphate acyltransferase epsilon (AGPAT5)
4. Cytidine triphosphate + PA(22:5(4Z,7Z,10Z,13Z,16Z)/22:5(4Z,7Z,10Z,13Z,16Z)) => Pyrophosphate + CDP-DG(22:5(4Z,7Z,10Z,13Z,16Z)/22:5(4Z,7Z,10Z,13Z,16Z)); enzyme: Phosphatidate cytidylyltransferase 2 (CDS2)
5. CDP-DG(22:5(4Z,7Z,10Z,13Z,16Z)/22:5(4Z,7Z,10Z,13Z,16Z)) + Glycerol 3-phosphate => PGP(22:5(4Z,7Z,10Z,13Z,16Z)/22:5(4Z,7Z,10Z,13Z,16Z)) + Cytidine monophosphate; enzyme: CDP-diacylglycerol--glycerol-3-phosphate 3-phosphatidyltransferase, mitochondrial (PGS1)

References:
PMID 16678169, PMID 21173190, PMID 22409430, PMID 18238778, PMID 16460752, PMID 24549054, PMID 7772607, PMID 14702039, PMID 17974005